One subsystem of AGORA2 Salmonella enterica subsp enterica serovar Hartford str 06 0676, a genome-scale metabolic model of Salmonella enterica subsp enterica serovar Hartford str 06 0676, version 2.01: 47 reactions and 42 genes.

- Aldophosphamide + H+ + NADH ⇌ Alcophosphamide + NAD+ in the cytosol. alcophosphamide:NAD+ oxidoreductase, encoded by B387_RS0118770 or WP_000645183.1 or WP_000152562.1 or B387_RS0104210 or WP_000864924.1 or B387_RS0118220.
- H2O + NAD+ + o-Formylbenzoic acid ⇌ 2 H+ + NADH + Phthalate in the cytosol. 2-carboxybenzaldehyde dehydrogenase, encoded by WP_001289140.1 or B387_RS0107915 or WP_000799940.1.
- 2-Hydroxy-6-oxo-6-(2-carboxyphenyl)-hexa-2,4-dienoate + H2O ⇌ H+ + 2-Oxopent-4-enoate + Phthalate in the cytosol. 2-Hydroxy-6-oxo-6-(2-carboxyphenyl)-hexa-2,4-dienoate hydrolase, encoded by WP_001098914.1 or B387_RS0111405.
- 2-Hydroxy-6-oxo-(2-aminophenyl)-hexa-2,4-dienoate + H2O ⇌ anthranilate + H+ + 2-Oxopent-4-enoate in the cytosol. 2-Hydroxy-6-oxo-(2-aminophenyl)-hexa-2,4-dienoate benzoylhydrolase, encoded by B387_RS0111405 or WP_001098914.1.
- 2-Hydroxy-6-oxo-octa-2,4-dienoate + H2O ⇌ H+ + 2-Oxopent-4-enoate + Propionate in the cytosol. 2-Hydroxy-6-oxo-octa-2,4-dienoate acylhydrolase, encoded by WP_001098914.1 or B387_RS0111405.
- H+ + 2,3,5-Trichloro-cis,cis-muconate ⇌ Hydrochloric Acid + 2,5-Dichloro-carboxymethylenebut-2-en-4-olide in the cytosol. 2-chloro-2,5-dihydro-5-oxofuran-2-acetate lyase, encoded by WP_001129708.1.
- 3-Chloro-cis,cis-muconate + H+ ⇌ Hydrochloric Acid + 4-Carboxymethylenebut-2-en-4-olide in the cytosol. 3-Chloro-cis,cis-muconate cycloisomerisation, encoded by WP_001129708.1.
- Hydrochloric Acid + trans-2-Chlorodienelactone ⇌ 2,5-Dichloro-cis,cis-muconate + H+ in the cytosol. 2,5-Dichloro-cis,cis-muconate synthase, encoded by WP_001129708.1.
- Dichloromethane + H2O ⇌ 2 Hydrochloric Acid + formaldehyde in the cytosol. Dichloromethane chloride-lyase (chloride-hydrolysing), encoded by WP_000281711.1 or B387_RS0123345 or B387_RS0119960.
- formaldehyde + Mycothiol + NAD+ ⇌ H+ + NADH + S-Formylmycothiol in the cytosol. formaldehyde:NAD+ oxidoreductase (mycothiol-formylating), encoded by WP_001289140.1 or B387_RS0107915 or WP_000799940.1.
- Cyclohexylamine + H2O + O2 → Cyclohexanone + Hydrogen peroxide + Ammonium in the cytosol. Cyclohexylamine:oxygen oxidoreductase (deaminating), encoded by B387_RS0120705 or WP_000989162.1.
- 6-Oxohexanoate + H+ ⇌ Cyclohexan-1,2-dione + H2O in the cytosol. cyclohexane-1,2-dione acylhydrolase (decyclizing), encoded by B387_RS0112180.
- Cyanohydrin ⇌ hydrogen cyanide + Ketone in the cytosol. Cyanohydrin benzaldehyde-lyase, encoded by WP_001186146.1.
- cis-2-Chlorodienelactone ⇌ trans-2-Chlorodienelactone in the cytosol. cis-2-Chloro-4-carboxymethylenebut-2-en-1,4-olide cis-trans-isomerase, encoded by B387_RS0112175 or WP_000781196.1.
- cis-3-Chloro-2-propene-1-ol + NAD+ ⇌ cis-3-Chloroallyl aldehyde + H+ + NADH in the cytosol. cis-3-Chloro-2-propene-1-ol:NAD+ oxidoreductase, encoded by WP_000645183.1 or B387_RS0118770 or WP_000152562.1 or WP_000864924.1 or B387_RS0104210 or B387_RS0118220.
- Cephalosporin C + H2O ⇌ Acetate + Deacetylcephalosporin C + H+ in the cytosol. Cephalosporin-C acetylhdrolase, encoded by WP_000213959.1.
- 2,2-Dialkylglycine + 2 H+ + Pyruvate ⇌ L-alanine + CO2 + Dialkyl ketone in the cytosol. 2,2-Dialkylglycine carboxylyase(amino-transferring), encoded by WP_000780212.1.
- 3,4-Dichloroaniline + Malonyl-CoA ⇌ N-(3,4-Dichlorophenyl)-malonamate + CoA in the cytosol. Malonyl-CoA:3,4-dichloroaniline N-malonyltransferase, encoded by B387_RS0118850 or WP_000200331.1.
- 5,6-Dihydro-5-fluorouracil + H2O ⇌ alpha-Fluoro-beta-ureidopropionic acid + H+ in the cytosol. 5,6-dihydro-5-fluorouracil amidohydrolase, encoded by B387_RS0107115.
- 5-Deoxy-5-fluorocytidine + H2O + H+ ⇌ 5-Deoxy-5-fluorouridine + Ammonium in the cytosol. 5-deoxy-5-fluorocytidine aminohydrolase, encoded by B387_RS0105835.
- H2O + N-Formimino-L-aspartate ⇌ N-Formyl-L-aspartate + Ammonium in the cytosol. N-Formimino-L-aspartate iminohydrolase, encoded by B387_RS0105760.
- 5-Fluorodeoxyuridine + ATP ⇌ 5-Fluorodeoxyuridine monophosphate + ADP in the cytosol. ATP:5-fluorodeoxyuridine 5-phosphotransferase, encoded by WP_001173660.1.
- 2-Fluoro-cis,cis-muconate + H+ ⇌ 5-Fluoromuconolactone in the cytosol. 5-fluoromuconolactone lyase (decyclizing), encoded by WP_001129708.1.
- 5-Fluorouridine + ATP ⇌ 5-Fluorouridine monophosphate + ADP in the cytosol. ATP:5-fluorouridine 5-phosphotransferase, encoded by B387_RS0110070 or WP_000806780.1.
- 5-Fluorouracil + H+ + 5-Phospho-alpha-D-ribose 1-diphosphate ⇌ 5-Fluorouridine monophosphate + Diphosphate in the cytosol. 5-fluorouridine monophosphate:diphosphate phospho-alpha-D-ribosyl-transferase, encoded by B387_RS0106440 or WP_000334205.1.
- ATP + Guanidinoethyl methyl phosphate ⇌ ADP + H+ + N-Phosphoguanidinoethyl methyl phosphate in the cytosol. ATP:guanidinoethyyl-methyl-phosphate phosphotransferase, encoded by WP_000529555.1 or B387_RS0107240.
- Chloral Hydrate + H+ + NADH → Trichloroethanol + H2O + NAD+ in the cytosol. Trichloroethanol:NAD+ Oxidoreductase (EC 1.1.1.1), encoded by WP_000864924.1 or B387_RS0104210 or B387_RS0118220 or WP_000645183.1 or B387_RS0118770 or WP_000152562.1.
- 2-Hydroxy-4-hydroxymethyl-benzaldehyde + H2O + NAD+ ⇌ 4-Hydroxymethylsalicylate + 2 H+ + NADH in the cytosol. 4-Hydroxymethylsalicylaldehyde: NAD+ Oxidoreductase, encoded by WP_000799940.1 or WP_001289140.1 or B387_RS0107915.
- 1-Hydroxy-2-naphthaldehyde + H2O + NAD+ ⇌ 1-Hydroxy-2-naphthoate + 2 H+ + NADH in the cytosol. 1-Hydroxy-2-naphthaldehyde: NAD+ Oxidoreductase, encoded by B387_RS0107915 or WP_001289140.1 or WP_000799940.1.
- 6-Oxo-2-hydroxycyclohexane-1-carboxyl-CoA + H2O ⇌ 3-Hydroxypimelyl-CoA + H+ in the cytosol. 2-hydroxy-6-oxocyclohexane-1-carbonyl-CoA hydrolase (decyclizing), encoded by B387_RS0112265 or WP_000425487.1.
- 6-Ketoxycyclohex-1-ene-1-carboxyl-CoA + 2 H2O ⇌ 3-Hydroxypimelyl-CoA + H+ in the cytosol. 6-oxocyclohex-1-ene-1-carbonyl-CoA hydrolase (decyclizing), encoded by WP_001098914.1 or B387_RS0111405.
- 4-Hydroxy-5-phenyltetrahydro-1,3-oxazin-2-one + NAD+ ⇌ 5-Phenyl-1,3-oxazinane-2,4-dione + H+ + NADH in the cytosol. 4-hydroxy-5-phenyltetrahydro-1,3-oxazin-2-one:NAD+ oxidoreductase, encoded by B387_RS0118220 or WP_000864924.1 or B387_RS0104210 or WP_000152562.1 or WP_000645183.1 or B387_RS0118770.
- 3-Isopropylbut-3-enoyl-CoA + H2O ⇌ 3-Isopropylbut-3-enoic acid + CoA + 2 H+ in the cytosol. 3-Isopropylbut-3-enoyl-CoA thioesterase, encoded by WP_000425487.1 or B387_RS0112265.
- 4-Isopropenyl-2-ketocyclohexane-1-carboxyl-CoA + H2O ⇌ 3-Isopropenylpimelyl-CoA + H+ in the cytosol. 4-Isopropenyl-2-oxy-cyclohexanecarboxyl-CoA Hydrolase, encoded by WP_001098914.1 or B387_RS0111405.
- 2-Oxocyclohexane-1-carbonyl-CoA + H2O ⇌ 2 H+ + Pimeloyl-CoA in the cytosol. 2-Ketocyclohexane-1-carboxyl-CoA Hydrolase, encoded by WP_000425487.1 or B387_RS0112265.
- H2O + 2-Hydroxy-3-methylbenzaldehyde + NAD+ ⇌ 3-Methylsalicylate + 2 H+ + NADH in the cytosol. 3-Methylsalicylaldehyde: NAD+ Oxidoreductase, encoded by B387_RS0107915 or WP_001289140.1 or WP_000799940.1.
- 1-Naphthaldehyde + H2O + NAD+ ⇌ alpha-Naphthoic acid + 2 H+ + NADH in the cytosol. 1-Naphthaldehyde: NAD+ Oxidoreductase, encoded by WP_000799940.1 or WP_001289140.1 or B387_RS0107915.
- 2-Naphthaldehyde + H2O + NAD+ ⇌ beta-Naphthoic acid + 2 H+ + NADH in the cytosol. 2-Naphthaldehyde: NAD+ Oxidoreductase, encoded by WP_001289140.1 or B387_RS0107915 or WP_000799940.1.
- 6-Oxo-2-hydroxy-7-(4-chlorophenyl)-3,8,8-trichloroocta-2E,4E,7E- trienoate + H2O ⇌ 2-(4-Chlorophenyl)-3,3-dichloropropenoate + H+ + 2-Hydroxy-3-chloropenta-2,4-dienoate in the cytosol. 6-Oxo-2-hydroxy-7-(4-chlorophenyl)-3,8,8-trichloroocta-2E,4E,7E-trienoate hydrolase, encoded by WP_001098914.1 or B387_RS0111405.
- H2O + Penicillin ⇌ H+ + Penicilloic acid in the cytosol. Penicillin hydrolase, encoded by B387_RS0107115.
- H2O + Penicillin G → Benzylpenicilloic acid + H+ in the cytosol. Penicillin G Hydrolase, encoded by B387_RS0107115.
- H2O + Paraoxon ⇌ 4-nitrophenolate + Diethylphosphoric acid + H+ in the cytosol. Paraoxon Hydrolase, encoded by B387_RS0105285 or WP_001736329.1.
- H2O + Parathion ⇌ 4-nitrophenolate + Diethylthiophosphoric acid + H+ in the cytosol. Parathion Hydrolase, encoded by WP_001736329.1 or B387_RS0105285.
- 2-Phenyl-1,3-propanediol monocarbamate + NAD+ ⇌ 3-Carbamoyl-2-phenylpropionaldehyde + H+ + NADH in the cytosol. 2-phenyl-1,3-propanediol monocarbamate:NAD+ oxidoreductase, encoded by WP_000645183.1 or B387_RS0118770 or WP_000152562.1 or B387_RS0104210 or WP_000864924.1 or B387_RS0118220.
- NAD+ + trans-3-Chloro-2-propene-1-ol ⇌ H+ + NADH + trans-3-Chloroallyl aldehyde in the cytosol. trans-3-Chloro-2-propene-1-ol:NAD+ oxidoreductase, encoded by B387_RS0118220 or B387_RS0104210 or WP_000864924.1 or WP_000152562.1 or WP_000645183.1 or B387_RS0118770.
- 6-Thioinosine 5-monophosphate + H2O + NAD+ ⇌ 6-Thioxanthine 5-monophosphate + H+ + NADH in the cytosol. 6-thioinosine 5-monophosphate:NAD+ oxidoreductase, encoded by WP_000944174.1.
- ATP + Viomycin ⇌ ADP + H+ + O-Phosphoviomycin in the cytosol. ATP:viomycin O-phosphotransferase, encoded by B387_RS0102985 or WP_000002900.1.

Genes: B387_RS0118770, WP_000645183.1, WP_000152562.1, B387_RS0104210, WP_000864924.1, B387_RS0118220, WP_001289140.1, B387_RS0107915, WP_000799940.1, WP_001129708.1, B387_RS0120705, WP_000989162.1, B387_RS0112180, WP_001186146.1, B387_RS0112175, WP_000781196.1, WP_000213959.1, WP_000780212.1, B387_RS0118850, WP_000200331.1, WP_000281711.1, B387_RS0123345, B387_RS0119960, B387_RS0107115, B387_RS0105835, B387_RS0105760, WP_001173660.1, B387_RS0110070, WP_000806780.1, B387_RS0106440, WP_000334205.1, WP_000529555.1, B387_RS0107240, B387_RS0111405, WP_001098914.1, B387_RS0112265, WP_000425487.1, B387_RS0105285, WP_001736329.1, WP_000944174.1, B387_RS0102985, WP_000002900.1

Subsystem: Xenobiotics metabolism